Organism: Homo sapiens
Category: Metabolite Pathway / Metabolic

Description:
A triglyceride (TG, triacylglycerol, TAG, or triacylglyceride) is an ester derived from glycerol and three fatty acids. Triglycerides are the main constituents of body fat in humans and other animals, as well as vegetable fat. They are also present in the blood to enable the bidirectional transference of adipose fat and blood glucose from the liver, and are a major component of human skin oils. (Wikipedia) De novo biosynthesis of triglycerides is also known as the phosphatidic acid pathway, and it is mainly associated with the liver and adipose tissue. All membrane-localized enzymes are coloured dark green in the image. First, dihydroxyacetone phosphate (or glycerone phosphate) from glycolysis is used by the cytosolic enzyme glycerol-3-phosphate dehydrogenase [NAD(+)] to synthesize sn-glycerol 3-phosphate. Second, the mitochondrial outer membrane enzyme glycerol-3-phosphate acyltransferase esterifies an acyl-group to the sn-1 position of sn-glycerol 3-phosphate to form 1-acyl-sn-glycerol 3-phosphate (lysophosphatidic acid or LPA). The next three steps are localized to the endoplasmic reticulum membrane. The enzyme 1-acyl-sn-glycerol-3-phosphate acyltransferase converts LPA into phosphatidic acid (1,2-diacyl-sn-glycerol 3-phosphate) by esterifying an acyl-group to the sn-2 position of the glycerol backbone. Next, magnesium-dependent phosphatidate phosphatase catalyzes the conversion of phosphatidic acid into diacylglycerol. Last, the enzyme diacylglycerol O-acyltransferase synthesizes triacylglycerol from diacylglycerol and a fatty acyl-CoA.

Reactions:
1. NADH + Dihydroxyacetone phosphate + Hydrogen Ion => NAD + Glycerol 3-phosphate; enzyme: Glycerol-3-phosphate dehydrogenase [NAD(+)], cytoplasmic (GPD1)
2. Myristoleoyl-CoA + Glycerol 3-phosphate => Coenzyme A + LPA(14:1(9Z)/0:0); enzyme: Glycerol-3-phosphate acyltransferase 1, mitochondrial (GPAM)
3. Meadoyl-CoA + LPA(14:1(9Z)/0:0) => Coenzyme A + PA(14:1(9Z)/20:3(5Z,8Z,11Z)); enzyme: 1-acyl-sn-glycerol-3-phosphate acyltransferase alpha (AGPAT1)
4. Water + PA(14:1(9Z)/20:3(5Z,8Z,11Z)) => DG(14:1(9Z)/20:3(5Z,8Z,11Z)/0:0) + Phosphate; enzyme: Phosphatidate phosphatase LPIN1 (LPIN1)
5. DG(14:1(9Z)/20:3(5Z,8Z,11Z)/0:0) + Eicosadienoyl-CoA => Coenzyme A + TG(14:1(9Z)/20:3(5Z,8Z,11Z)/20:2(11Z,14Z)); enzyme: Diacylglycerol O-acyltransferase 1 (DGAT1)

Linked pathways:
Glycolysis via Dihydroxyacetone phosphate

Proteins:
Glycerol-3-phosphate acyltransferase 1, mitochondrial (GPAM, Q9HCL2); Glycerol-3-phosphate dehydrogenase [NAD(+)], cytoplasmic (GPD1, P21695); 1-acyl-sn-glycerol-3-phosphate acyltransferase alpha (AGPAT1, Q99943); Diacylglycerol O-acyltransferase 1 (DGAT1, O75907); Phosphatidate phosphatase LPIN1 (LPIN1, Q14693)

Metabolites:
Coenzyme A; DG(14:1(9Z)/20:3(5Z,8Z,11Z)/0:0); Dihydroxyacetone phosphate; Eicosadienoyl-CoA; Glycerol 3-phosphate; Hydrogen Ion; LPA(14:1(9Z)/0:0); Meadoyl-CoA; Myristoleoyl-CoA; NAD; NADH; PA(14:1(9Z)/20:3(5Z,8Z,11Z)); Phosphate; TG(14:1(9Z)/20:3(5Z,8Z,11Z)/20:2(11Z,14Z)); Water

References:
PMID 18238778, PMID 21873652, PMID 16214399, PMID 8944226, PMID 24549054, PMID 7772607, PMID 14702039, PMID 17974005

Pathway: De Novo Triacylglycerol Biosynthesis TG(14:1(9Z)/20:3(5Z,8Z,11Z)/20:2(11Z,14Z)) (SMP0032573, PW033473)